One subsystem of combine_halo_meta100_iJO1366_gap_fill_with_core_biomass_without_missing_genes (Halo-GEM), a genome-scale metabolic model of an organism that the file does not name: 4 reactions and 4 genes.

- (3R)-3-hydroxypentanoyl-CoA + NADP+ => 3-oxopentanoyl-CoA + NADPH + H+ in the cytosol. (3R)-3-hydroxypentanoyl-CoA reductase;hydroxyvaleryl-CoA reductase (EC 1.1.1.36), encoded by g2384.
- CoA + 3-oxopentanoyl-CoA => acetyl-CoA + propanoyl-CoA in the cytosol. 3-oxopantanoyl-CoA thiolase;beta-ketovaleryl-CoA thiolase (EC 2.3.1.9), encoded by g3298.
- ATP + CoA + 4-hydroxypentanoate => AMP + 4-hydroxypentanoyl-CoA + diphosphate in the cytosol. 4-hydroxypentanoate-CoA ligase (EC 6.2.1.2), encoded by g2963 or g2510.
- ATP + CoA + 4-oxopentanoate => AMP + 4-oxopentanoyl-CoA + diphosphate in the cytosol. levulinate-CoA ligase (EC 6.2.1.2), encoded by g2963 or g2510.

Subsystem: 4-oxopentanoate degradation